One subsystem of 521097.5 (emmamglass/PATHGENN), a genome-scale metabolic model of Capnocytophaga ochracea DSM 7271: 52 reactions and 42 genes.
The model file names no subsystems; reactions are grouped by the subsystem or pathway that their identifiers have in BiGG, VMH, KEGG or MetaCyc, so a group may be only a fragment of its pathway.
The model names genes by KEGG entries, such as coc:Coch_0174. These are probably homologs, not this organism's own genes.

1. Dutp Pyrophosphatase, EC 3.6.1.19, 3.6.1.23
   dUTP + H2O -> dUMP + PPi + 2 H+  (cytosol)
   Genes: coc:Coch_0174 or coc:Coch_0285 or coc:Coch_0751

2. 5'-Nucleotidase (Dump), EC 3.1.3.5
   H2O + dUMP -> Phosphate + Deoxyuridine  (cytosol)
   Genes: ibu:IB211_02953c or mdv:C5Q96_06450 or rai:RA0C_0648 or coc:Coch_1793 or coc:Coch_1351

3. deoxyuridine:orthophosphate 2-deoxy-D-ribosyltransferase, EC 2.4.2.1, 2.4.2.23, 2.4.2.3
   Deoxyuridine + Phosphate <-> Uracil + deoxyribose-1-phosphate  (cytosol)
   Genes: coc:Coch_1936 or coc:Coch_1827

4. 5,6-Dihydrouracil:NAD+ oxidoreductase, EC 1.3.1.1
   Hydrouracil + NAD <-> NADH + H+ + Uracil  (cytosol)
   Genes: gmc:GY4MC1_2335

5. Uridine:Phosphate Alpha-D-Ribosyltransferase, EC 2.4.2.2, 2.4.2.3
   Phosphate + Uridine <-> Uracil + Ribose 1-phosphate  (cytosol)
   Genes: coc:Coch_1827

6. UMP diphosphorylase, EC 2.4.2.9
   Uracil + PRPP -> PPi + H+ + UMP  (cytosol)
   Genes: coc:Coch_0169 or coc:Coch_2121 or coc:Coch_1187

7. Rxnqt-4150, EC 3.1.3.5
   UMP + H2O -> Uridine + Phosphate  (cytosol)
   Genes: ibu:IB211_02953c or mdv:C5Q96_06450 or rai:RA0C_0648 or coc:Coch_1793 or coc:Coch_1351

8. Cytidine Deaminase, EC 3.5.4.5
   H2O + H+ + Cytidine <-> NH3 + Uridine  (cytosol)
   Genes: coc:Coch_1634

9. ATP:uridine 5'-phosphotransferase, EC 2.7.1.48
   ATP + Uridine <-> ADP + H+ + UMP  (cytosol)
   Genes: tlt:OCC_10494 or coc:Coch_2005

10. Ump Kinase, EC 2.7.4.14, 2.7.4.22, 2.7.4.4
   ATP + H+ + UMP <-> UDP + ADP  (cytosol)
   Genes: coc:Coch_1409 or coc:Coch_1897

11. ITP:uridine 5'-phosphotransferase, EC 2.7.1.48
   ITP + Uridine <-> H+ + IDP + UMP  (cytosol)
   Genes: coc:Coch_2005

12. ITP:cytidine 5'-phosphotransferase, EC 2.7.1.48
   ITP + Cytidine <-> CMP + H+ + IDP  (cytosol)
   Genes: coc:Coch_2005

13. dUTP:uridine 5'-phosphotransferase, EC 2.7.1.48
   Uridine + dUTP <-> H+ + UMP + dUDP  (cytosol)
   Genes: coc:Coch_2005

14. dGTP:uridine 5'-phosphotransferase, EC 2.7.1.48
   dGTP + Uridine <-> H+ + UMP + dGDP  (cytosol)
   Genes: coc:Coch_2005

15. GTP:uridine 5'-phosphotransferase, EC 2.7.1.48
   GTP + Uridine <-> GDP + H+ + UMP  (cytosol)
   Genes: coc:Coch_2005

16. UTP:uridine 5'-phosphotransferase, EC 2.7.1.48
   UTP + Uridine <-> UDP + H+ + UMP  (cytosol)
   Genes: coc:Coch_2005

17. dCTP:uridine 5'-phosphotransferase, EC 2.7.1.48
   Uridine + dCTP <-> H+ + UMP + dCDP  (cytosol)
   Genes: coc:Coch_2005

18. dTTP:uridine 5'-phosphotransferase, EC 2.7.1.48
   Uridine + TTP <-> H+ + UMP + dTDP  (cytosol)
   Genes: coc:Coch_2005

19. dATP:uridine 5'-phosphotransferase, EC 2.7.1.48
   dATP + Uridine <-> H+ + UMP + dADP  (cytosol)
   Genes: coc:Coch_2005

20. dATP:cytidine 5'-phosphotransferase, EC 2.7.1.48
   dATP + Cytidine <-> CMP + H+ + dADP  (cytosol)
   Genes: coc:Coch_2005

21. dTTP:cytidine 5'-phosphotransferase, EC 2.7.1.48
   TTP + Cytidine <-> dTDP + CMP + H+  (cytosol)
   Genes: coc:Coch_2005

22. ATP:dTMP phosphotransferase, EC 2.7.4.12, 2.7.4.13, 2.7.4.9
   ATP + H+ + dTMP <-> ADP + dTDP  (cytosol)

23. Cytidylate Kinase, EC 2.7.4.14, 2.7.4.25
   ATP + H+ + dCMP <-> dCDP + ADP  (cytosol)
   Genes: coc:Coch_1409

24. 2'-Deoxycytidine diphosphate:oxidized-thioredoxin 2'-oxidoreductase, EC 1.17.4.1
   CDP + trdrd <-> H2O + dCDP + trdox  (cytosol)
   Genes: coc:Coch_1963 or coc:Coch_1205

25. dCTP:cytidine 5'-phosphotransferase, EC 2.7.1.48
   dCTP + Cytidine <-> CMP + H+ + dCDP  (cytosol)
   Genes: coc:Coch_2005

26. Thioredoxin Reductase (Nadph), EC 1.6.4.5, 1.8.1.9
   NADPH + H+ + trdox <-> NADP + trdrd  (cytosol)
   Genes: sphe:GFH32_17950 or coc:Coch_1354 or camr:CAQ16704_0910 or req:REQ_25220 or dpb:BABL1_gene_827 or coc:Coch_0144

27. 2'-Deoxyuridine 5'-diphosphate:oxidized-thioredoxin, EC 1.17.4.1
   UDP + trdrd <-> dUDP + H2O + trdox  (cytosol)
   Genes: coc:Coch_1963 or coc:Coch_1205

28. dUTP:cytidine 5'-phosphotransferase, EC 2.7.1.48
   dUTP + Cytidine <-> CMP + H+ + dUDP  (cytosol)
   Genes: coc:Coch_2005

29. dGTP:cytidine 5'-phosphotransferase, EC 2.7.1.48
   dGTP + Cytidine <-> CMP + H+ + dGDP  (cytosol)
   Genes: coc:Coch_2005

30. Deoxycytidine aminohydrolase, EC 3.5.4.14, 3.5.4.5
   H2O + H+ + Deoxycytidine <-> NH3 + Deoxyuridine  (cytosol)
   Genes: coc:Coch_1634

31. ATP:deoxyuridine 5'-phosphotransferase, EC 2.7.1.21
   ATP + Deoxyuridine <-> ADP + H+ + dUMP  (cytosol)
   Genes: coc:Coch_1329

32. 5,10-Methylenetetrahydrofolate:dUMP C-methyltransferase, EC 2.1.1.45
   5-10-Methylenetetrahydrofolate + dUMP -> dTMP + Dihydrofolate  (cytosol)
   Genes: coc:Coch_1242

33. 5'-nucleotidase (dTMP), EC 3.1.3.35, 3.1.3.5
   dTMP + H2O -> Thymidine + Phosphate  (cytosol)
   Genes: ibu:IB211_02953c or mdv:C5Q96_06450 or rai:RA0C_0648 or coc:Coch_1793 or coc:Coch_1351

34. ATP:thymidine 5'-phosphotransferase, EC 2.7.1.21
   Thymidine + ATP <-> dTMP + ADP + H+  (cytosol)
   Genes: coc:Coch_1329

35. Dcmp Aminohydrolase, EC 3.5.4.12
   H2O + H+ + dCMP <-> NH3 + dUMP  (cytosol)
   Genes: coc:Coch_1376

36. CARBPSYN-RXN, EC 6.3.5.5
   H2O + 2 ATP + L-Glutamine + H2CO3 -> Carbamoylphosphate + 2 ADP + Phosphate + L-Glutamate + 2 H+  (cytosol)
   Genes: coc:Coch_1886 or haxi:HAALTHF_04080n or coc:Coch_0275

37. ASPCARBTRANS-RXN, EC 2.1.3.2
   L-Aspartate + Carbamoylphosphate -> Phosphate + H+ + N-Carbamoyl-L-aspartate  (cytosol)
   Genes: coc:Coch_0370

38. Dihydroorotase, EC 3.5.2.3
   N-Carbamoyl-L-aspartate + H+ <-> S-Dihydroorotate + H2O  (cytosol)
   Genes: coc:Coch_0093 or coc:Coch_0610

39. (S)-dihydroorotate:quinone oxidoreductase, EC 1.3.5.2
   S-Dihydroorotate + Chinone <-> Orotate + Quinol  (cytosol)
   Genes: coc:Coch_2166

40. OPRT, EC 2.4.2.10
   PPi + H+ + Orotidylic acid <-> Orotate + PRPP  (cytosol)
   Genes: coc:Coch_1652

41. Cytidine-5'-Monophosphate Phosphohydrolase, EC 3.1.3.5, 3.1.3.91
   H2O + CMP -> Cytidine + Phosphate  (cytosol)
   Genes: ibu:IB211_02953c or mdv:C5Q96_06450 or rai:RA0C_0648 or coc:Coch_1793 or coc:Coch_1351

42. ATP:cytidine 5'-phosphotransferase, EC 2.7.1.-, 2.7.1.213, 2.7.1.48
   ATP + Cytidine <-> ADP + CMP + H+  (cytosol)
   Genes: tlt:OCC_10494 or coc:Coch_2005

43. UTP:cytidine 5'-phosphotransferase, EC 2.7.1.48
   UTP + Cytidine <-> UDP + CMP + H+  (cytosol)
   Genes: coc:Coch_2005

44. GTP:cytidine 5'-phosphotransferase, EC 2.7.1.-, 2.7.1.48
   GTP + Cytidine <-> GDP + CMP + H+  (cytosol)
   Genes: coc:Coch_2005

45. Cytidylate Kinase, EC 2.7.4.14, 2.7.4.25
   ATP + CMP + H+ <-> CDP + ADP  (cytosol)
   Genes: coc:Coch_1409

46. ODCase, EC 4.1.1.23
   Orotidylic acid + H+ -> CO2 + UMP  (cytosol)
   Genes: coc:Coch_1970

47. CTP synthase, EC 6.3.4.2
   H2O + ATP + L-Glutamine + UTP -> ADP + Phosphate + L-Glutamate + CTP + 2 H+  (cytosol)
   Genes: coc:Coch_0157

48. Utp:Ammonia Ligase (Adp-Forming), EC 6.3.4.2
   ATP + NH3 + UTP -> ADP + Phosphate + CTP + 2 H+  (cytosol)
   Genes: coc:Coch_0157

49. 5,6-Dihydrothymine:NAD+ oxidoreductase, EC 1.3.1.1
   Dihydrothymine + NAD <-> Thymine + NADH + H+  (cytosol)
   Genes: gmc:GY4MC1_2335

50. 3-Hydroxypropionate:Nadp+ Oxidoreductase, EC 1.1.1.-, 1.1.1.298
   Hydracrylic acid + NADP <-> 3-Oxopropanoate + NADPH + H+  (cytosol)
   Genes: col:AM608_09040

51. 5'-Nucleotidase (Dcmp), EC 3.1.3.-, 3.1.3.5
   dCMP + H2O -> Deoxycytidine + Phosphate  (cytosol)
   Genes: ibu:IB211_02953c or mdv:C5Q96_06450 or rai:RA0C_0648 or coc:Coch_1793 or coc:Coch_1351

52. ATP:deoxycitidine 5'-phosphotransferase, EC 2.7.1.145, 2.7.1.74
   ATP + Deoxycytidine <-> ADP + H+ + dCMP  (cytosol)
   Genes: tlt:OCC_10494 or coc:Coch_1627

Subsystem: Pyrimidine metabolism